Galactose metabolism in Staphylococcus aureus subsp. aureus USA300
Subsystem of Staphylococcus aureus subsp. aureus USA300_TCH1516_GCF_000017085.1.seed (wupeng1998/PEAR), a genome-scale metabolic model of Staphylococcus aureus subsp. aureus USA300. It holds 9 reactions and 17 genes.
The model file names no subsystems; reactions are grouped by the subsystem or pathway that their identifiers have in BiGG, VMH, KEGG or MetaCyc, so a group may be only a fragment of its pathway.

1. UDPglucose 4-epimerase (rxn00214_c0), EC 5.1.3.2
   UDP-glucose ⇌ UDP-galactose  (cytosol)
   Genes: WP_001789408.1

2. sucrose glucohydrolase (rxn00575_c0), EC 3.2.1.10, 3.2.1.20, 3.2.1.48
   H2O + Sucrose → D-Glucose + D-Fructose  (cytosol)
   Genes: WP_000141414.1

3. Protein-N(pai)-phosphohistidine:sugar N(pai)-phosphotransferase (rxn06934_c0), EC 2.7.1.69
   Dulcose + Protein N-pros-phosphohistidine ⇌ Galactitol 1-phosphate + Protein histidine  (cytosol)
   Genes: WP_000699538.1 or WP_001012747.1 or WP_000954261.1 or WP_000050762.1 or WP_000815795.1 or WP_000120104.1 or WP_000531476.1

4. Galactitol-1-phosphate:NAD oxidoreductase (rxn03856_c0), EC 1.1.1.-, 1.1.1.251
   NAD + Galactitol 1-phosphate ⇌ NADH + H+ + D-Tagatose 6-phosphate  (cytosol)
   Genes: WP_000646207.1

5. ATP:D-tagatose-6-phosphate 1-phosphotransferase (rxn02314_c0), EC 2.7.1.11, 2.7.1.144, 2.7.1.56
   ATP + D-Tagatose 6-phosphate → ADP + H+ + D-Tagatose 1,6-biphosphate  (cytosol)
   Genes: WP_000717561.1 or WP_000604135.1

6. D-tagatose 1,6-bisphosphate D-glyceraldehyde-3-phosphate-lyase (glycerone-phosphate-forming) (rxn00787_c0), EC 4.1.2.40
   D-Tagatose 1,6-biphosphate ⇌ Glycerone-phosphate + Glyceraldehyde3-phosphate  (cytosol)
   Genes: WP_000047009.1

7. D-Galactose 6-phosphate ketol-isomerase (rxn02318_c0), EC 5.3.1.26
   6-Phospho-D-galactose ⇌ D-Tagatose 6-phosphate  (cytosol)
   Genes: WP_000684746.1 or WP_000974608.1

8. N-Acetyl-D-galactosamine 6-phosphate amidohydrolase (rxn03504_c0), EC 3.5.1.25
   H2O + N-Acetyl-D-galactosamine 6-phosphate ⇌ Acetate + D-Galactosamine 6-phosphate  (cytosol)
   Genes: WP_001292247.1

9. Lactose 6-phosphate 6-phosphogalactohydrolase (rxn02332_c0), EC 3.2.1.85
   H2O + Lactose-6-phosphate → beta-D-Glucose + 6-Phospho-D-galactose  (cytosol)
   Genes: WP_000169220.1

Genes: WP_000717561.1, WP_000604135.1, WP_001789408.1, WP_000047009.1, WP_000141414.1, WP_000699538.1, WP_001012747.1, WP_000954261.1, WP_000050762.1, WP_000815795.1, WP_000120104.1, WP_000531476.1, WP_000684746.1, WP_000974608.1, WP_000646207.1, WP_001292247.1, WP_000169220.1